AGORA2 Bifidobacterium longum longum CCUG 52486: Valine, leucine, and isoleucine metabolism
Organism: Bifidobacterium longum longum CCUG 52486
24 reactions and 15 genes.

1. dihydroxy-acid dehydratase (2,3-dihydroxy-3-methylbutanoate) (DHAD1), EC 4.2.1.9
   (R)-2,3-Dihydroxy-3-methylbutanoate → 3-methyl-2-oxobutanoate + H2O  (cytosol)
   Genes: 537937.5.1923.peg

2. 3-methyl-2-oxobutanoate synthase (3MOBS), EC 2.3.3.13, 4.1.3.12
   3-Carboxy-3-hydroxy-4-methylpentanoate + CoA + H+ ⇌ 3-methyl-2-oxobutanoate + Acetyl-CoA + H2O  (cytosol)
   Genes: 537937.5.481.peg

3. Valine Transaminase (VALTA), EC 2.6.1.42, 2.6.1.6
   2-Oxoglutarate + L-valine ⇌ 3-methyl-2-oxobutanoate + L-glutamate  (cytosol)
   Genes: 537937.5.1111_18.peg

4. Isoleucine Transaminase (ILETA), EC 2.6.1.42
   2-Oxoglutarate + L-isoleucine ⇌ 3-methyl-2-oxopentanoate + L-glutamate  (cytosol)
   Genes: 537937.5.1111_18.peg

5. Leucine Transaminase (LEUTA), EC 2.6.1.42, 2.6.1.6, 2.6.1.67
   2-Oxoglutarate + L-leucine ⇌ 4-methyl-2-oxopentanoate + L-glutamate  (cytosol)
   Genes: 537937.5.1111_18.peg

6. Alpha-ketovalerate biosynthesis (AKVALS)
   2-Oxobutanoate + Acetyl-CoA + H2O + NAD+ → alpha-Ketovalerate + CO2 + CoA + H+ + NADH  (cytosol)

7. L-norvaline biosynthesis (NORVALS)
   alpha-Ketovalerate + NADH + Ammonium → H2O + NAD+ + L-Norvaline  (cytosol)

8. L-norvaline decarboxylase (NORVALDC)
   H+ + L-Norvaline → n-butylamine + CO2  (cytosol)

9. 3 hydroxyisobutyrate dehydrogenase (HIBD), EC 1.1.1.31
   3-hydroxy-2-methylpropanoate + NAD+ → 2-methyl-3-oxopropanoate + H+ + NADH  (cytosol)
   Genes: 537937.5.peg.2011

10. (2R,3S)-3-methylmalate:NAD+ oxidoreductase (IPMD2)
   D-erythro-3-Methylmalate + NAD+ → 2-Oxobutanoate + CO2 + NADH  (cytosol)
   Genes: 537937.5.216.peg

11. (S)-2-Aceto-2-hydroxybutanoate pyruvate-lyase (carboxylating) (ACHBPL), EC 2.2.1.6
   2-Oxobutanoate + Hydroxy ethyl Thiamin diphosphate ⇌ (S)-2-Aceto-2-hydroxybutanoate + Thiamine diphosphate  (cytosol)
   Genes: 537937.5.290_6.peg or 537937.5.291_7.peg

12. (S)-2-Aceto-2-hydroxybutanoate isomerase (2AHBUTI), EC 1.1.1.86, 5.4.99.3
   (S)-2-Aceto-2-hydroxybutanoate ⇌ (R)-3-Hydroxy-3-methyl-2-oxopentanoate  (cytosol)
   Genes: 537937.5.peg.519 and 537937.5.peg.521

13. (R)-2,3-Dihydroxy-3-methylpentanoate:NADP+ oxidoreductase (23DHMPO), EC 1.1.1.86
   (R)-2,3-Dihydroxy-3-methylpentanoate + NADP+ ⇌ (R)-3-Hydroxy-3-methyl-2-oxopentanoate + H+ + NADPH  (cytosol)
   Genes: 537937.5.peg.519 and 537937.5.peg.521

14. ketol-acid reductoisomerase (2-Acetolactate) (KARA2), EC 1.1.1.86
   (S)-2-Aceto-2-hydroxybutanoate + H+ + NADPH ⇌ (R)-2,3-Dihydroxy-3-methylpentanoate + NADP+  (cytosol)
   Genes: 537937.5.519.peg or 537937.5.521.peg

15. Dihydroxy-acid dehydratase (2,3-dihydroxy-3-methylpentanoate) (DHAD2), EC 4.2.1.9
   (R)-2,3-Dihydroxy-3-methylpentanoate → 3-methyl-2-oxopentanoate + H2O  (cytosol)
   Genes: 537937.5.1923.peg

16. pyruvatethiamin diphosphate acetaldehydetransferase (ACLS_a), EC 2.2.1.6
   H+ + Pyruvate + Thiamine diphosphate → CO2 + Hydroxy ethyl Thiamin diphosphate  (cytosol)
   Genes: 537937.5.peg.290 and 537937.5.peg.291

17. 2-Acetolactate pyruvate-lyase (carboxylating) (ACLS_b), EC 2.2.1.6
   (S)-2-Acetolactate + Thiamine diphosphate ⇌ Hydroxy ethyl Thiamin diphosphate + Pyruvate  (cytosol)
   Genes: 537937.5.290_6.peg or 537937.5.291_7.peg

18. 3-isopropylmalate dehydrogenase (EC 1.1.1.85) (IPMDr)
   3-Carboxy-2-hydroxy-4-methylpentanoate + NAD+ ⇌ 3-Carboxy-4-methyl-2-oxopentanoate + H+ + NADH  (cytosol)
   Genes: 537937.5.216.peg

19. 2-Oxo-4-methyl-3-carboxypentanoate decarboxylation (OMCDC), EC 1.1.1.85
   3-Carboxy-4-methyl-2-oxopentanoate + H+ → 4-methyl-2-oxopentanoate + CO2  (cytosol)

20. 3-isopropylmalate dehydratase (IPPMIa), EC 4.2.1.33
   3-Carboxy-2-hydroxy-4-methylpentanoate ⇌ 2-Isopropylmaleate + H2O  (cytosol)
   Genes: 537937.5.1865_16.peg or 537937.5.1866_15.peg

21. 2-isopropylmalate hydratase (IPPMIb), EC 4.2.1.33
   2-Isopropylmaleate + H2O ⇌ 3-Carboxy-3-hydroxy-4-methylpentanoate  (cytosol)
   Genes: 537937.5.1865_16.peg or 537937.5.1866_15.peg

22. ketol-acid reductoisomerase (2,3-dihydroxy-3-methylbutanoate) (KARA1), EC 1.1.1.86
   (R)-2,3-Dihydroxy-3-methylbutanoate + NADP+ ⇌ (S)-2-Acetolactate + H+ + NADPH  (cytosol)
   Genes: 537937.5.519.peg or 537937.5.521.peg

23. (S)-2-Acetolactate isomerase (ALACI), EC 5.4.99.3, 1.1.1.86
   (S)-2-Acetolactate ⇌ 2-Oxo-3-hydroxyisovalerate  (cytosol)
   Genes: 537937.5.519.peg or 537937.5.521.peg

24. ketol-acid reductoisomerase (2,3-dihydroxy-3-methylbutanoate) (KARA3), EC 1.1.1.86
   (R)-2,3-Dihydroxy-3-methylbutanoate + NADP+ ⇌ 2-Oxo-3-hydroxyisovalerate + H+ + NADPH  (cytosol)
   Genes: 537937.5.519.peg or 537937.5.521.peg